reductive glycine pathway of autotrophic CO2 fixation in Ectocarpus
Subsystem of 16bestgem Ectocarpus sp6 SP, a genome-scale metabolic model of Ectocarpus. It holds 5 reactions and 12 genes.

reaction | equation | compartment | EC | gene rule | PMID
Acetate:CoA ligase (AMP-forming) | CoA + acetate + ATP ⇌ acetyl-CoA + diphosphate + AMP | cytosol | - | (Ecto_sp6_S_contig46_12697_1) or (Ecto_sp6_S_contig125_2419_1) or (Ecto_sp6_S_contig18_5257_1) or (Ecto_sp6_S_contig51_13534_1) | -
Formate:tetrahydrofolate ligase (ADP-forming) | a tetrahydrofolate + ATP + formate → an N10-formyltetrahydrofolate + ADP + phosphate | cytosol | - | (Ecto_sp6_S_contig31_9456_1) or (Ecto_sp6_S_contig59_14439_1) or (Ecto_sp6_S_contig72_16372_1) | -
5,10-Methenyltetrahydrofolate 5-hydrolase(decyclizing) | a 5,10-methenyltetrahydrofolate + H2O ⇌ an N10-formyltetrahydrofolate + H+ | cytosol | - | (Ecto_sp6_S_contig31_9456_1) or (Ecto_sp6_S_contig59_14439_1) or (Ecto_sp6_S_contig72_16372_1) | -
glycine synthase | glycine + a tetrahydrofolate + NAD+ ⇌ a 5,10-methylenetetrahydrofolate + ammonium + CO2 + NADH | cytosol | - | (Ecto_sp6_S_contig15_4102_1) or (Ecto_sp6_S_contig43_12245_1) or (Ecto_sp6_S_contig15_4101_1) or (Ecto_sp6_S_contig105_988_1) | -
5,10-methylenetetrahydrofolate:NADP+ oxidoreductase | a 5,10-methylenetetrahydrofolate + NADP+ ⇌ a 5,10-methenyltetrahydrofolate + NADPH | cytosol | - | (Ecto_sp6_S_contig31_9456_1) or (Ecto_sp6_S_contig59_14439_1) or (Ecto_sp6_S_contig37_10765_1) or (Ecto_sp6_S_contig72_16372_1) | -

Genes: Ecto_sp6_S_contig46_12697_1, Ecto_sp6_S_contig125_2419_1, Ecto_sp6_S_contig18_5257_1, Ecto_sp6_S_contig51_13534_1, Ecto_sp6_S_contig31_9456_1, Ecto_sp6_S_contig59_14439_1, Ecto_sp6_S_contig72_16372_1, Ecto_sp6_S_contig15_4102_1, Ecto_sp6_S_contig43_12245_1, Ecto_sp6_S_contig15_4101_1, Ecto_sp6_S_contig105_988_1, Ecto_sp6_S_contig37_10765_1